Citrate cycle (TCA cycle) in Streptococcus mutans B04Sm5
Subsystem of 1225197.5 (emmamglass/PATHGENN), a genome-scale metabolic model of Streptococcus mutans B04Sm5. It holds 7 reactions and 8 genes.
The model file names no subsystems; reactions are grouped by the subsystem or pathway that their identifiers have in BiGG, VMH, KEGG or MetaCyc, so a group may be only a fragment of its pathway.
The model names genes by KEGG entries, such as lpx:ASU28_14005. These are probably homologs, not this organism's own genes.

1. Complex_II (rxn30643_c), EC 1.3.5.1
   Succinate + Q ⇌ Fumarate + QH2  (cytosol)
   Genes: lpx:ASU28_14005 or bcir:C2I06_14410 or smut:SMUGS5_06285 or lpd:AYR62_15150

2. Pyruvic Carboxylase (rxn28116_c), EC 6.4.1.1
   ATP + Pyruvate + H2CO3 → ADP + Phosphate + Oxaloacetate + H+  (cytosol)
   Genes: emt:CPZ25_016565

3. Citrate Synthase (rxn34204_c), EC 2.3.3.1, 2.3.3.16, 2.3.3.3
   H2O + Acetyl-CoA + Oxaloacetate → CoA + H+ + Citrate  (cytosol)
   Genes: smu:SMU_671

4. Aconitate Hydratase (rxn33231_c), EC 4.2.1.3, 4.2.1.4
   Citrate ⇌ H2O + cis-Aconitate  (cytosol)
   Genes: smu:SMU_670

5. Aconitate Hydratase, Cytoplasmic, Putative / Citrate Hydro-Lyase/Aconitase, Putative (rxn34304_c), EC 4.2.1.3
   cis-Aconitate + H2O ⇌ Isocitrate  (cytosol)
   Genes: smu:SMU_670

6. Isocitrate:Nadp+ Oxidoreductase (rxn32171_c), EC 1.1.1.42
   Isocitrate + NADP ⇌ NADPH + H+ + Oxalosuccinate  (cytosol)
   Genes: smu:SMU_672

7. IDH (ambiguous) (rxn25051_c), EC 1.1.1.42, 4.1.1.-
   Oxalosuccinate + H+ → CO2 + 2-Oxoglutarate  (cytosol)
   Genes: smu:SMU_672

Genes: lpx:ASU28_14005, bcir:C2I06_14410, smut:SMUGS5_06285, lpd:AYR62_15150, emt:CPZ25_016565, smu:SMU_672, smu:SMU_670, smu:SMU_671